Lactobacillus casei UW1 (Tjmoutinho/Lactobacillus): Exchange and demand reactions
Organism: Lacticaseibacillus casei UW1
105 reactions.

Boundary reactions, extracellular, both ways: H+; L-methionine R-oxide; Pb; Glycine; L-alanylglycine; ala-L-Thr-L; ala-L-glu-L; Salicin; Cd2+; GLUM; D-Fructose; H2O; Cu2+; D-Mannitol; Cys-Gly; GLCN; NH3; hexanesulfonate; Fe2+; Maltose; Glycerol; Gly-Met; Phosphate; L-Methionine; Choline sulfate; Zn2+; Choline; ala-L-asp-L; Sucrose; Melibiose; ethanesulfonate; Dulcose; Taurine; Gly-Phe; D-Serine; L-Serine; Xylose; D-Methionine; N-Acetyl-D-glucosamine; Butyro-betaine; Gly-Cys; Ursin; XAN; Gly-Gln; Riboflavin; Amylotriose; Sorbitol; D-Alanine; Mg; D-Mannose; Thyminose; Isethionate; butanesulfonate; L-Lysine; BET; Gly-Tyr; fe3; Na+; Mn2+; Co2+; ARSENOBETAINE; L-Methionine S-oxide; Hg2+; Ala-Leu; L-Cysteate; gly-asp-L; D-Glucose; MOPS; TRHL; D-Ribose; crotonobetaine; Sulfoacetate; gly-pro-L; Maltohexaose; Gly-Leu; O2; gly-glu-L; methanesulfonate; Ala-Gln; Uracil; L-Glutamine; met-L-ala-L; gly-asn-L; K+; Ala-His; Thiamin; CELB; L-Inositol; CO2; Cl-; L-Arginine; ocdca; Menaquinone 7; PAN; Spermidine; L-Isoleucine; Ca2+; L-Tryptophan; Sulfate; Heme; Palmitate; Nicotinamide ribonucleotide; L-Valine; Folate.

Boundary reactions, cytosol, both ways: Biomass.